One subsystem of 1950498.0 (lanl/friendlyNets), a genome-scale metabolic model of Bacteroidales bacterium UBA3681: 9 reactions and 6 genes.
The model file names no subsystems; reactions are grouped by the subsystem or pathway that their identifiers have in BiGG, VMH, KEGG or MetaCyc, so a group may be only a fragment of its pathway.

- 4-(Phosphonooxy)-threonine + NAD <-> 2-Amino-3-oxo-4-phosphonooxybutyrate + NADH + H+ in the cytosol. NAD-dependent threonine 4-phosphate dehydrogenase (EC 1.1.1.262), encoded by MDA3822424.1.
- 4-Phosphoerythronate + NAD <-> 2-Oxo-3-hydroxy-4-phosphobutanoate + NADH + H+ in the cytosol. 4-phospho-D-erythronate:NAD+ 2-oxidoreductase (EC 1.1.1.290), encoded by MDA3823150.1.
- 2-Oxoglutarate + 4-(Phosphonooxy)-threonine <-> L-Glutamate + 2-Oxo-3-hydroxy-4-phosphobutanoate in the cytosol. O-Phospho-4-hydroxy-L-threonine:2-oxoglutarate aminotransferase (EC 2.6.1.52), encoded by MDA3823593.1.
- Pyridoxal + ATP -> ADP + Pyridoxal phosphate + H+ in the cytosol. ATP:pyridoxal 5'-phosphotransferase (EC 2.7.1.35), encoded by MDA3824141.1.
- H2O + 4-(Phosphonooxy)-threonine -> 4-Hydroxy-L-threonine + Phosphate in the cytosol. O-Phospho-4-hydroxy-L-threonine phospho-lyase (adding water) (EC 4.2.3.1), encoded by MDA3823918.1.
- Pyridoxol + ATP -> Pyridoxine phosphate + ADP + H+ in the cytosol. ATP:pyridoxine 5'-phosphotransferase (EC 2.7.1.-, 2.7.1.35), encoded by MDA3824141.1.
- O2 + Pyridoxine phosphate -> Pyridoxal phosphate + H2O2 in the cytosol. Pyridoxine 5-phosphate:oxygen oxidoreductase (deaminating) (EC 1.4.3.5), encoded by MDA3821860.1.
- PM + ATP -> ADP + H+ + Pyridoxamine phosphate in the cytosol. ATP:pyridoxal 5'-phosphotransferase (EC 2.7.1.35), encoded by MDA3824141.1.
- Pyridoxamine phosphate + H2O + O2 -> Pyridoxal phosphate + NH3 + H2O2 in the cytosol. Pyridoxamine-5'-phosphate:oxygen oxidoreductase (deaminating) (EC 1.4.3.5), encoded by MDA3821860.1.

Genes: MDA3821860.1, MDA3822424.1, MDA3823150.1, MDA3824141.1, MDA3823918.1, MDA3823593.1

Subsystem: Vitamin B6 metabolism